E. coli iJR904 (bioasp/meneco-pp): Anaplerotic Reactions
Organism: an organism or community that the file does not name
6 reactions.
The model file names no subsystems; reactions are grouped by the subsystem or pathway that their identifiers have in BiGG, VMH, KEGG or MetaCyc, so a group may be only a fragment of its pathway.

1. Malate synthase (MALS), EC 2.3.3.9
   Acetyl-CoA + Glyoxylate + H2O -> H+ + mal-L + CoA  (cytosol)

2. Malic enzyme (NAD) (ME1), EC 1.1.1.38, 1.1.1.39
   mal-L + NAD+ -> Pyruvate + CO2 + NADH  (cytosol)

3. Inorganic diphosphatase (PPA), EC 3.6.1.1
   H2O + Diphosphate -> H+ + 2 Phosphate  (cytosol)

4. Inorganic triphosphatase (PPA2), EC 3.6.1.25
   H2O + Inorganic triphosphate -> H+ + Diphosphate + Phosphate  (cytosol)

5. Phosphoenolpyruvate carboxylase (PPC), EC 4.1.1.31
   CO2 + H2O + Phosphoenolpyruvate -> H+ + Phosphate + Oxaloacetate  (cytosol)

6. Phosphoenolpyruvate carboxykinase (PPCK), EC 4.1.1.49
   ATP C10H12N5O13P3 + Oxaloacetate -> CO2 + ADP C10H12N5O10P2 + Phosphoenolpyruvate  (cytosol)